A KEGG organism pathway
Organism: Crossiella sp. CA-258035 (Prokaryotes > Bacteria > Actinomycetota > Crossiella) (part 5 of 10)
Projected from a reference pathway through KEGG orthologs, so not all of it need apply to this organism.

Reaction sequence 67:
7) 5-O-(1-Carboxyvinyl)-3-phosphoshikimate <=> Chorismate. 5-O-(1-Carboxyvinyl)-3-phosphoshikimate <=> Chorismate + Orthophosphate (R01714, EC 4.2.3.5). Catalysed by chorismate synthase: aroC (N8J89_28650).

Reaction sequence 68 (genes listed for only part of it):
1) trans-Cinnamate <=> cis-3-(3-Carboxyethenyl)-3,5-cyclohexadiene-1,2-diol. trans-Cinnamate + Oxygen + NADH + H+ <=> cis-3-(3-Carboxyethenyl)-3,5-cyclohexadiene-1,2-diol + NAD+ (R06783, EC 1.14.12.19). Catalysed by 3-phenylpropionate/trans-cinnamate dioxygenase ferredoxin component: N8J89_14400, N8J89_23400.
2) cis-3-(3-Carboxyethenyl)-3,5-cyclohexadiene-1,2-diol <=> trans-2,3-Dihydroxycinnamate. Reaction R06785. No gene is listed for this step.
3) From the substrate of step 1: trans-Cinnamate <=> trans-3-Hydroxycinnamate. Reaction R06781. No gene is listed for this step.
4) trans-3-Hydroxycinnamate <=> trans-2,3-Dihydroxycinnamate. trans-3-Hydroxycinnamate + Oxygen + NADH + H+ <=> trans-2,3-Dihydroxycinnamate + H2O + NAD+ (R06787, EC 1.14.13.127). Catalysed by 3-(3-hydroxy-phenyl)propionate hydroxylase: N8J89_37950.
5) trans-2,3-Dihydroxycinnamate <=> 2-Hydroxy-6-ketononatrienedioate. Reaction R06788. No gene is listed for this step.
6) 2-Hydroxy-6-ketononatrienedioate <=> 2-Hydroxy-2,4-pentadienoate. Reaction R06789. No gene is listed for this step.
7) 2-Hydroxy-2,4-pentadienoate <=> 4-Hydroxy-2-oxopentanoate. 2-Hydroxy-2,4-pentadienoate + H2O <=> 4-Hydroxy-2-oxopentanoate (R02601, EC 4.2.1.80). Catalysed by 2-keto-4-pentenoate hydratase: N8J89_29390.
8) 4-Hydroxy-2-oxopentanoate <=> Acetaldehyde. Acetaldehyde + Pyruvate <=> 4-Hydroxy-2-oxopentanoate (R00750, EC 4.1.3.39). Catalysed by 4-hydroxy 2-oxovalerate aldolase: dmpG (N8J89_29380).
9) Acetaldehyde <=> Acetyl-CoA. Acetaldehyde + CoA + NAD+ <=> Acetyl-CoA + NADH + H+ (R00228, EC 1.2.1.10). Catalysed by acetaldehyde dehydrogenase: N8J89_29385.

Reaction sequence 69 (genes listed for only part of it):
1) D-Glucose 1-phosphate <=> ADP-glucose. Reaction R00948 (glgC), as in step 3 of reaction sequence 39.
2) ADP-glucose <=> Amylose. Reaction R02421. No gene is listed for this step.
3) Amylose <=> Starch. Reaction R02110 (glgB, N8J89_34655), as in step 5 of reaction sequence 39.
4) Starch <=> Maltodextrin. Starch + n H2O <=> (n+1) Maltodextrin (R11261, EC 3.2.1.68). Catalysed by isoamylase: glgX (N8J89_12295), glgX (N8J89_34725).
5) Maltodextrin <=> 1-alpha-D-[(1->4)-alpha-D-Glucosyl](n-1)-alpha-D-glucopyranoside (R01824, EC 5.4.99.15). Catalysed by (1->4)-alpha-D-glucan 1-alpha-D-glucosylmutase: treY (N8J89_12290).
6) 1-alpha-D-[(1->4)-alpha-D-Glucosyl](n-1)-alpha-D-glucopyranoside <=> alpha,alpha-Trehalose. 1-alpha-D-[(1->4)-alpha-D-Glucosyl](n-1)-alpha-D-glucopyranoside + H2O <=> alpha,alpha-Trehalose + Maltodextrin (R11256, EC 3.2.1.141). Catalysed by maltooligosyltrehalose trehalohydrolase: treZ (N8J89_12285).

Reaction sequence 70 (genes listed for only part of it):
1) L-Tryptophan <=> L-Formylkynurenine. L-Tryptophan + Oxygen <=> L-Formylkynurenine (R00678, EC 1.13.11.11). Catalysed by tryptophan 2,3-dioxygenase: N8J89_13490.
2) L-Formylkynurenine <=> L-Kynurenine. Reaction R01959. No gene is listed for this step.
3) L-Kynurenine <=> 3-Hydroxy-L-kynurenine. Reaction R01960. No gene is listed for this step.
4) 3-Hydroxy-L-kynurenine <=> 3-Hydroxyanthranilate. 3-Hydroxy-L-kynurenine + H2O <=> 3-Hydroxyanthranilate + L-Alanine (R02668, EC 3.7.1.3). Catalysed by kynureninase: kynU (N8J89_13495).
5) 3-Hydroxyanthranilate <=> 2-Amino-3-carboxymuconate semialdehyde. Reaction R02665. No gene is listed for this step.
6) 2-Amino-3-carboxymuconate semialdehyde <=> Quinolinate. Quinolinate + H2O <=> 2-Amino-3-carboxymuconate semialdehyde (R04293). Non-enzymatic.
7) Quinolinate <=> Nicotinate D-ribonucleotide. Reaction R03348 (nadC), as in step 3 of reaction sequence 25.
8) Nicotinate D-ribonucleotide <=> Deamino-NAD+. Reaction R03005 (nadD), as in step 4 of reaction sequence 25.
9) Deamino-NAD+ <=> NAD+. Reaction R00257 (N8J89_08900), as in step 5 of reaction sequence 25.

Reaction sequence 71 (genes listed for only part of it):
1) Uracil <=> 5,6-Dihydrouracil. Reaction R00978 or R00977. No gene is listed for this step.
2) 5,6-Dihydrouracil <=> 3-Ureidopropionate. 5,6-Dihydrouracil + H2O <=> 3-Ureidopropionate (R02269, EC 3.5.2.2). Catalysed by dihydropyrimidinase: hydA (N8J89_27985).
3) 3-Ureidopropionate <=> beta-Alanine. 3-Ureidopropionate + H2O <=> beta-Alanine + CO2 + Ammonia (R00905, EC 3.5.1.6). Catalysed by beta-ureidopropionase: N8J89_27975; beta-ureidopropionase / N-carbamoyl-L-amino-acid hydrolase: N8J89_05140.
4) New starting compound: Thymine <=> (R)-5,6-Dihydrothymine. Reaction R01415 or R11026. No gene is listed for this step.
5) (R)-5,6-Dihydrothymine <=> (R)-3-Ureidoisobutyrate. (R)-5,6-Dihydrothymine + H2O <=> (R)-3-Ureidoisobutyrate (R03055, EC 3.5.2.2). Catalysed by dihydropyrimidinase: hydA.
6) (R)-3-Ureidoisobutyrate <=> (R)-3-Amino-2-methylpropanoate. (R)-3-Ureidoisobutyrate + H2O <=> (R)-3-Amino-2-methylpropanoate + CO2 + Ammonia (R04666, EC 3.5.1.6). Catalysed by beta-ureidopropionase: N8J89_27975; beta-ureidopropionase / N-carbamoyl-L-amino-acid hydrolase: N8J89_05140.

Reaction sequence 72 (genes listed for only part of it):
1) Sedoheptulose 7-phosphate <=> D-glycero-beta-D-manno-Heptose 7-phosphate (R05645, EC 5.3.1.28). Catalysed by D-sedoheptulose 7-phosphate isomerase: N8J89_22645.
2) D-glycero-beta-D-manno-Heptose 7-phosphate <=> D-glycero-beta-D-manno-Heptose 1,7-bisphosphate. ATP + D-glycero-beta-D-manno-Heptose 7-phosphate <=> ADP + D-glycero-beta-D-manno-Heptose 1,7-bisphosphate (R05646, EC 2.7.1.167). Catalysed by D-beta-D-heptose 7-phosphate kinase / D-beta-D-heptose 1-phosphate adenosyltransferase: rfaE2 (N8J89_22640).
3) D-glycero-beta-D-manno-Heptose 1,7-bisphosphate <=> D-glycero-beta-D-manno-Heptose 1-phosphate. D-glycero-beta-D-manno-Heptose 1,7-bisphosphate + H2O <=> D-glycero-beta-D-manno-Heptose 1-phosphate + Orthophosphate (R05647, EC 3.1.3.82). Catalysed by D-glycero-D-manno-heptose 1,7-bisphosphate phosphatase: N8J89_22665.
4) D-glycero-beta-D-manno-Heptose 1-phosphate <=> ADP-D-glycero-beta-D-manno-heptose. ATP + D-glycero-beta-D-manno-Heptose 1-phosphate <=> Diphosphate + ADP-D-glycero-beta-D-manno-heptose (R05644, EC 2.7.7.70). Catalysed by D-beta-D-heptose 7-phosphate kinase / D-beta-D-heptose 1-phosphate adenosyltransferase: rfaE2.
5) ADP-D-glycero-beta-D-manno-heptose <=> ADP-L-glycero-beta-D-manno-heptose. Reaction R05176. No gene is listed for this step.

Reaction sequence 73 (genes listed for only part of it):
1) L-Tyrosine <=> 3-(4-Hydroxyphenyl)pyruvate. L-Tyrosine + 2-Oxoglutarate <=> 3-(4-Hydroxyphenyl)pyruvate + L-Glutamate (R00734, EC 2.6.1.1, 2.6.1.9). Catalysed by aspartate aminotransferase: N8J89_04610, N8J89_38660; histidinol-phosphate aminotransferase: cobC, N8J89_23890, N8J89_24130, hisC, N8J89_32565.
2) 3-(4-Hydroxyphenyl)pyruvate <=> Homogentisate. 3-(4-Hydroxyphenyl)pyruvate + Oxygen <=> Homogentisate + CO2 (R02521, EC 1.13.11.27). Catalysed by 4-hydroxyphenylpyruvate dioxygenase: hppD (N8J89_37245).
3) Homogentisate <=> 4-Maleylacetoacetate. Homogentisate + Oxygen <=> 4-Maleylacetoacetate (R02519, EC 1.13.11.5). Catalysed by homogentisate 1,2-dioxygenase: N8J89_40995.
4) 4-Maleylacetoacetate <=> 4-Fumarylacetoacetate. Reaction R03181. No gene is listed for this step.
5) 4-Fumarylacetoacetate <=> Acetoacetate + Fumarate. Acetoacetate + Fumarate <=> 4-Fumarylacetoacetate + H2O (R01364, EC 3.7.1.2). Catalysed by fumarylacetoacetase: fahA (N8J89_40985).

Reaction sequence 74 (genes listed for only part of it):
1) Acetyl-CoA <=> Malonyl-CoA. ATP + Acetyl-CoA + HCO3- <=> ADP + Orthophosphate + Malonyl-CoA (R00742, EC 6.4.1.2). Catalysed by acetyl-CoA/propionyl-CoA/long-chain acyl-CoA carboxylase, biotin carboxylase, biotin carboxyl carrier protein: N8J89_04410.
2) Malonyl-CoA <=> Malonyl-[acyl-carrier protein]. Malonyl-CoA + Acyl-carrier protein <=> CoA + Malonyl-[acyl-carrier protein] (R01626, EC 2.3.1.39). Catalysed by [acyl-carrier-protein] S-malonyltransferase: N8J89_06115, N8J89_08635.
3) From the substrate of step 1: Acetyl-CoA <=> Acetyl-[acyl-carrier protein]. Reaction R01624. No gene is listed for this step.
4) Acetyl-[acyl-carrier protein] + Malonyl-[acyl-carrier protein] <=> Acetoacetyl-[acp]. Acetyl-[acyl-carrier protein] + Malonyl-[acyl-carrier protein] <=> Acetoacetyl-[acp] + CO2 + Acyl-carrier protein (R04355, EC 2.3.1.179). Catalysed by 3-oxoacyl-[acyl-carrier-protein] synthase II: fabF (N8J89_06110), N8J89_08620, N8J89_19805, N8J89_29865, fabF (N8J89_31260), fabF (N8J89_35275), N8J89_38170.
- Alternative to steps 3-4: Acetyl-CoA + Malonyl-[acyl-carrier protein] <=> Acetoacetyl-[acp]. Acetyl-CoA + Malonyl-[acyl-carrier protein] <=> Acetoacetyl-[acp] + CoA + CO2 (R10707, EC 2.3.1.180). Catalysed by 3-oxoacyl-[acyl-carrier-protein] synthase III: N8J89_08630.

Reaction sequence 75 (genes listed for only part of it):
1) Acetyl-CoA <=> Acetoacetyl-CoA. Reaction R00238 (N8J89_13145, N8J89_13185, N8J89_29315, N8J89_34945, N8J89_36565, N8J89_37285, N8J89_40735, N8J89_10815), as in step 28 of reaction sequence 1.
2) Acetoacetyl-CoA + Acetyl-CoA <=> (S)-3-Hydroxy-3-methylglutaryl-CoA. Reaction R01978. No gene is listed for this step.
3) (S)-3-Hydroxy-3-methylglutaryl-CoA <=> Acetoacetate + Acetyl-CoA. Reaction R01360 (N8J89_04485), as in step 8 of reaction sequence 57.
4) Acetoacetate <=> (R)-3-Hydroxybutanoate. (R)-3-Hydroxybutanoate + NAD+ <=> Acetoacetate + NADH + H+ (R01361, EC 1.1.1.30). Catalysed by 3-hydroxybutyrate dehydrogenase: N8J89_26580.
5) From the product of step 3: Acetoacetate <=> Acetone. Acetoacetate <=> Acetone + CO2 (R01366, EC 4.1.1.4). Catalysed by acetoacetate decarboxylase: N8J89_17315.

Reaction sequence 76 (genes listed for only part of it):
1) dTDP-4-oxo-6-deoxy-D-glucose <=> dTDP-3,4-dioxo-2,6-dideoxy-D-glucose. Reaction R05518 (N8J89_20360, N8J89_26400), as in step 1 of reaction sequence 29.
2) dTDP-3,4-dioxo-2,6-dideoxy-D-glucose <=> dTDP-4-oxo-2,6-dideoxy-D-allose. dTDP-3,4-dioxo-2,6-dideoxy-D-glucose + NADPH + H+ <=> dTDP-4-oxo-2,6-dideoxy-D-allose + NADP+ (R11051, EC 1.1.1.-). Catalysed by NDP-hexose C3-ketoreductase / dTDP-4-oxo-2-deoxy-alpha-D-pentos-2-ene 2,3-reductase: N8J89_20435, N8J89_26390.
3) dTDP-4-oxo-2,6-dideoxy-D-allose <=> dTDP-4-oxo-2,6-dideoxy-L-mannose (R06433, EC 5.1.3.-). Catalysed by 5-epimerase: N8J89_05085.
4) dTDP-4-oxo-2,6-dideoxy-L-mannose <=> dTDP-3-O-methyl-4-oxo-2,6-dideoxy-L-mannose. S-Adenosyl-L-methionine + dTDP-4-oxo-2,6-dideoxy-L-mannose <=> S-Adenosyl-L-homocysteine + dTDP-3-O-methyl-4-oxo-2,6-dideoxy-L-mannose (R11041, EC 2.1.1.-). Catalysed by 3-O-methyltransferase: N8J89_20440.
5) dTDP-3-O-methyl-4-oxo-2,6-dideoxy-L-mannose <=> dTDP-L-oleandrose. Reaction R11042. No gene is listed for this step.

Reaction sequence 77 (genes listed for only part of it):
1) Betaine <=> N,N-Dimethylglycine. Reaction R13016. No gene is listed for this step.
2) N,N-Dimethylglycine <=> Sarcosine. N,N-Dimethylglycine + Tetrahydrofolate + Oxygen <=> Sarcosine + 5,10-Methylenetetrahydrofolate + Hydrogen peroxide (R01564, EC 1.5.3.10). Catalysed by dimethylglycine oxidase: N8J89_23390.
3) Sarcosine <=> Glycine. Sarcosine + H2O + Oxygen <=> Glycine + Formaldehyde + Hydrogen peroxide (R00610, EC 1.5.3.1). Catalysed by sarcosine oxidase: solA (N8J89_23385).
4) Glycine <=> L-Serine. Reaction R00945 (N8J89_05960, N8J89_33420), as in step 6 of reaction sequence 60.
5) L-Serine <=> Pyruvate. L-Serine <=> Pyruvate + Ammonia (R00220, EC 4.3.1.17, 4.3.1.19). Catalysed by L-serine dehydratase: N8J89_06805; threonine dehydratase: ilvA (N8J89_24115), N8J89_34585.

Reaction sequence 78 (genes listed for only part of it):
1) L-Lysine <=> Cadaverine. Reaction R00462. No gene is listed for this step.
2) Cadaverine <=> 5-Aminopentanal. Cadaverine + 2-Oxoglutarate <=> 5-Aminopentanal + L-Glutamate (R12214, EC 2.6.1.82). Catalysed by putrescine aminotransferase: N8J89_30575.
3) 5-Aminopentanal <=> 5-Aminopentanoate. Reaction R12215. No gene is listed for this step.
4) 5-Aminopentanoate <=> 5-Oxopentanoate. 5-Aminopentanoate + 2-Oxoglutarate <=> 5-Oxopentanoate + L-Glutamate (R02274, EC 2.6.1.48). Catalysed by 4-aminobutyrate aminotransferase / (S)-3-amino-2-methylpropionate transaminase / 5-aminovalerate transaminase: gabT (N8J89_37180).
5) 5-Oxopentanoate <=> Glutarate. 5-Oxopentanoate + NAD+ + H2O <=> Glutarate + NADH + H+ (R02401, EC 1.2.1.20). Catalysed by succinate-semialdehyde dehydrogenase / glutarate-semialdehyde dehydrogenase: N8J89_19530.
6) Glutarate + 2-Oxoglutarate <=> (S)-2-Hydroxyglutarate + Succinate. Reaction R12216. No gene is listed for this step.
7) (S)-2-Hydroxyglutarate <=> 2-Oxoglutarate. (S)-2-Hydroxyglutarate + Quinone <=> 2-Oxoglutarate + Hydroquinone (R12217, EC 1.1.5.13). Catalysed by (S)-2-hydroxyglutarate dehydrogenase: lhgO (N8J89_00725).

Reaction sequence 79 (genes listed for only part of it):
1) L-Glutamate + L-Cysteine <=> gamma-L-Glutamyl-L-cysteine. ATP + L-Glutamate + L-Cysteine <=> ADP + Orthophosphate + gamma-L-Glutamyl-L-cysteine (R00894, EC 6.3.2.2). Catalysed by glutamate---cysteine ligase: egtA (N8J89_13715); glutamate---cysteine ligase / carboxylate-amine ligase: N8J89_23050, N8J89_31070.
2) New starting compound: L-Histidine <=> Hercynine. L-Histidine + 3 S-Adenosyl-L-methionine + H+ <=> Hercynine + 3 S-Adenosyl-L-homocysteine (R01169, EC 2.1.1.44). Catalysed by L-histidine Nalpha-methyltransferase: egtD (N8J89_13730).
3) gamma-L-Glutamyl-L-cysteine + Hercynine <=> gamma-L-Glutamyl-S-(hercyn-2-yl)-L-cysteine S-oxide. Hercynine + gamma-L-Glutamyl-L-cysteine + Oxygen <=> gamma-L-Glutamyl-S-(hercyn-2-yl)-L-cysteine S-oxide + H2O (R11013, EC 1.14.99.50). Catalysed by gamma-glutamyl hercynylcysteine S-oxide synthase: egtB (N8J89_13720).
4) gamma-L-Glutamyl-S-(hercyn-2-yl)-L-cysteine S-oxide <=> S-(Hercyn-2-yl)-L-cysteine S-oxide. gamma-L-Glutamyl-S-(hercyn-2-yl)-L-cysteine S-oxide + H2O <=> S-(Hercyn-2-yl)-L-cysteine S-oxide + L-Glutamate (R11021, EC 3.5.1.118). Catalysed by gamma-glutamyl hercynylcysteine S-oxide hydrolase: egtC (N8J89_13725).
5) S-(Hercyn-2-yl)-L-cysteine S-oxide <=> Ergothioneine. Reaction R11023. No gene is listed for this step.

Reaction sequence 80:
1) Chorismate <=> Prephenate (R01715, EC 5.4.99.5). Catalysed by chorismate mutase: aroQ (N8J89_25730), N8J89_37860.
2) Prephenate <=> Phenylpyruvate. Prephenate <=> Phenylpyruvate + H2O + CO2 (R01373, EC 4.2.1.51, 4.2.1.91). Catalysed by cyclohexadienyl dehydratase: N8J89_03040; prephenate dehydratase: pheA (N8J89_00630).
3) Phenylpyruvate <=> L-Phenylalanine. L-Phenylalanine + 2-Oxoglutarate <=> Phenylpyruvate + L-Glutamate (R00694, EC 2.6.1.1, 2.6.1.9). Catalysed by aspartate aminotransferase: N8J89_04610, N8J89_38660; histidinol-phosphate aminotransferase: cobC, N8J89_23890, N8J89_24130, hisC, N8J89_32565.

Reaction sequence 81 (genes listed for only part of it):
1) L-Glutamate <=> 4-Aminobutanoate. Reaction R00261. No gene is listed for this step.
2) 4-Aminobutanoate <=> Succinate semialdehyde. 4-Aminobutanoate + 2-Oxoglutarate <=> Succinate semialdehyde + L-Glutamate (R01648, EC 2.6.1.19). Catalysed by 4-aminobutyrate aminotransferase: N8J89_27980; 4-aminobutyrate aminotransferase / (S)-3-amino-2-methylpropionate transaminase / 5-aminovalerate transaminase: gabT.
3) Succinate semialdehyde <=> Succinate. Succinate semialdehyde + NAD+ + H2O <=> Succinate + NADH + H+ (R00713, EC 1.2.1.16). Catalysed by succinate-semialdehyde dehydrogenase / glutarate-semialdehyde dehydrogenase: N8J89_19530. Alternatively: Succinate semialdehyde + NADP+ + H2O <=> Succinate + NADPH + H+ (R00714, EC 1.2.1.16, 1.2.1.79). Catalysed by succinate-semialdehyde dehydrogenase / glutarate-semialdehyde dehydrogenase: N8J89_19530.

Reaction sequence 82 (genes listed for only part of it):
1) Tetrahydrofolate <=> 5,10-Methylenetetrahydrofolate. Reaction R00945 (N8J89_05960, N8J89_33420), as in step 6 of reaction sequence 60.
2) 5,10-Methylenetetrahydrofolate <=> 5,10-Methenyltetrahydrofolate. 5,10-Methylenetetrahydrofolate + NADP+ <=> 5,10-Methenyltetrahydrofolate + NADPH (R01220, EC 1.5.1.5). Catalysed by methylenetetrahydrofolate dehydrogenase (NADP+) / methenyltetrahydrofolate cyclohydrolase: N8J89_31295, N8J89_37705.
3) 5,10-Methenyltetrahydrofolate <=> 10-Formyltetrahydrofolate. 5,10-Methenyltetrahydrofolate + H2O <=> 10-Formyltetrahydrofolate + H+ (R01655, EC 3.5.4.9). Catalysed by methylenetetrahydrofolate dehydrogenase (NADP+) / methenyltetrahydrofolate cyclohydrolase: N8J89_31295, N8J89_37705; methenyltetrahydrofolate cyclohydrolase: N8J89_01120.
4) 10-Formyltetrahydrofolate <=> Tetrahydrofolate. Reaction R00943. No gene is listed for this step.

Reaction sequence 83 (genes listed for only part of it):
1) L-Histidine <=> Urocanate. L-Histidine <=> Urocanate + Ammonia (R01168, EC 4.3.1.3). Catalysed by histidine ammonia-lyase: hutH (N8J89_05130).
2) Urocanate <=> 4-Imidazolone-5-propanoate. 4-Imidazolone-5-propanoate <=> Urocanate + H2O (R02914, EC 4.2.1.49). Catalysed by urocanate hydratase: N8J89_05135.
3) 4-Imidazolone-5-propanoate <=> N-Formimino-L-glutamate. 4-Imidazolone-5-propanoate + H2O <=> N-Formimino-L-glutamate (R02288, EC 3.5.2.7). Catalysed by imidazolonepropionase: hutI (N8J89_05150).
4) N-Formimino-L-glutamate <=> N-Formyl-L-glutamate. Reaction R02286. No gene is listed for this step.
5) N-Formyl-L-glutamate <=> L-Glutamate. Reaction R00525. No gene is listed for this step.

Reaction sequence 84 (genes listed for only part of it):
1) Sulfate <=> Adenylyl sulfate. ATP + Sulfate <=> Diphosphate + Adenylyl sulfate (R00529, EC 2.7.7.4). Catalysed by sulfate adenylyltransferase subunit 1: N8J89_07445; sulfate adenylyltransferase subunit 2: N8J89_07450.
2) Adenylyl sulfate <=> 3'-Phosphoadenylyl sulfate. Reaction R00509. No gene is listed for this step.
3) 3'-Phosphoadenylyl sulfate <=> Sulfite. Thioredoxin + 3'-Phosphoadenylyl sulfate <=> Thioredoxin disulfide + Sulfite + Adenosine 3',5'-bisphosphate (R02021, EC 1.8.4.8). Catalysed by phosphoadenosine phosphosulfate reductase: N8J89_07455.
4) Sulfite <=> Hydrogen sulfide. Hydrogen sulfide + 6 Oxidized ferredoxin + 3 H2O <=> Sulfite + 6 Reduced ferredoxin + 6 H+ (R00859, EC 1.8.7.1). Catalysed by sulfite reductase (ferredoxin): N8J89_07465.

Reaction sequence 85 (genes listed for only part of it):
1) Octaketide bicyclic intermediate <=> (S)-Chiral alcohol. Octaketide bicyclic intermediate + NADPH + H+ <=> (S)-Chiral alcohol + NADP+ (R09306, EC 1.1.1.-). Catalysed by ketoreductase RED1: N8J89_17320.
2) (S)-Chiral alcohol <=> (S)-Hemiketal (R09307). Catalysed by ketoreductase RED1: N8J89_17320.
3) (S)-Hemiketal <=> (S)-DNPA. (S)-Hemiketal <=> (S)-DNPA + H2O (R09308, EC 4.2.1.-). Catalysed by ketoreductase RED1: N8J89_17320; dehydratase: N8J89_07420.
4) (S)-DNPA <=> 6-Deoxydihydrokalafungin. Reaction R06695. No gene is listed for this step.
5) 6-Deoxydihydrokalafungin => Dihydrokalafungin. Reaction R09314 then R05705 then R06696. No gene is listed for this step.

Reaction sequence 86 (genes listed for only part of it):
1) Pyruvate <=> (R)-2-Methylmalate. Reaction R07399. No gene is listed for this step.
2) (R)-2-Methylmalate <=> 2-Methylmaleate. (R)-2-Methylmalate <=> 2-Methylmaleate + H2O (R03896, EC 4.2.1.35). Catalysed by 3-isopropylmalate/(R)-2-methylmalate dehydratase large subunit: leuC; 3-isopropylmalate/(R)-2-methylmalate dehydratase small subunit: leuD.
3) 2-Methylmaleate <=> D-erythro-3-Methylmalate. 2-Methylmaleate + H2O <=> D-erythro-3-Methylmalate (R03898, EC 4.2.1.35). Catalysed by 3-isopropylmalate/(R)-2-methylmalate dehydratase large subunit: leuC; 3-isopropylmalate/(R)-2-methylmalate dehydratase small subunit: leuD.
4) D-erythro-3-Methylmalate <=> 2-Oxobutanoate. 2-Oxobutanoate + CO2 + NADH + H+ <=> D-erythro-3-Methylmalate + NAD+ (R00994, EC 1.1.1.85). Catalysed by 3-isopropylmalate dehydrogenase: N8J89_34355.

Reaction sequence 87 (genes listed for only part of it):
1) GMP <=> Guanosine. GMP + H2O <=> Guanosine + Orthophosphate (R01227, EC 3.1.3.5). Catalysed by 5'-nucleotidase: N8J89_00950; 5'-nucleotidase: N8J89_02630; 5'/3'-nucleotidase: N8J89_22905.
2) Guanosine <=> Guanine. Guanosine + Orthophosphate <=> Guanine + alpha-D-Ribose 1-phosphate (R02147, EC 2.4.2.1). Catalysed by purine-nucleoside phosphorylase: N8J89_04275; purine-nucleoside/S-methyl-5'-thioadenosine phosphorylase / adenosine deaminase: pgeF.
3) Guanine <=> Xanthine. Reaction R01676. No gene is listed for this step.
4) Xanthine <=> Urate. Reaction R02103 (N8J89_29935, N8J89_29930, N8J89_29925), as in step 1 of reaction sequence 19.

Reaction sequence 88 (genes listed for only part of it):
1) 5-(2-Hydroxyethyl)-4-methylthiazole <=> 4-Methyl-5-(2-phosphooxyethyl)thiazole. Reaction R04448. No gene is listed for this step.
2) New starting compound: 4-Amino-5-hydroxymethyl-2-methylpyrimidine <=> 4-Amino-2-methyl-5-(phosphooxymethyl)pyrimidine. ATP + 4-Amino-5-hydroxymethyl-2-methylpyrimidine <=> ADP + 4-Amino-2-methyl-5-(phosphooxymethyl)pyrimidine (R03471, EC 2.7.1.49). Catalysed by hydroxymethylpyrimidine/phosphomethylpyrimidine kinase: thiD.
3) 4-Amino-2-methyl-5-(phosphooxymethyl)pyrimidine <=> 4-Amino-5-hydroxymethyl-2-methylpyrimidine diphosphate. Reaction R04509 (thiD), as in step 7 of reaction sequence 66.
4) 4-Amino-5-hydroxymethyl-2-methylpyrimidine diphosphate + 4-Methyl-5-(2-phosphooxyethyl)thiazole <=> Thiamin monophosphate. 4-Amino-5-hydroxymethyl-2-methylpyrimidine diphosphate + 4-Methyl-5-(2-phosphooxyethyl)thiazole <=> Diphosphate + Thiamin monophosphate (R03223, EC 2.5.1.3). Catalysed by thiamine-phosphate pyrophosphorylase: thiE.

Reaction sequence 89 (genes listed for only part of it):
1) Sedoheptulose 7-phosphate <=> D-glycero-alpha-D-manno-Heptose 7-phosphate (R09769, EC 5.3.1.28). Catalysed by D-sedoheptulose 7-phosphate isomerase: N8J89_22645.
2) D-glycero-alpha-D-manno-Heptose 7-phosphate <=> D-glycero-alpha-D-manno-Heptose 1,7-bisphosphate. Reaction R09770. No gene is listed for this step.
3) D-glycero-alpha-D-manno-Heptose 1,7-bisphosphate <=> D-glycero-alpha-D-manno-Heptose 1-phosphate. D-glycero-alpha-D-manno-Heptose 1,7-bisphosphate + H2O <=> D-glycero-alpha-D-manno-Heptose 1-phosphate + Orthophosphate (R09771, EC 3.1.3.83). Catalysed by D-glycero-D-manno-heptose 1,7-bisphosphate phosphatase: N8J89_22665.
4) D-glycero-alpha-D-manno-Heptose 1-phosphate <=> GDP-D-glycero-alpha-D-manno-heptose. Reaction R09772. No gene is listed for this step.

Reaction sequence 90 (genes listed for only part of it):
1) Lycopene <=> gamma-Carotene (R05341, EC 5.5.1.19). Catalysed by lycopene beta-cyclase: N8J89_14555.
2) gamma-Carotene <=> beta-Carotene (R03824, EC 5.5.1.19). Catalysed by lycopene beta-cyclase: N8J89_14555.
3) beta-Carotene => beta-Cryptoxanthin. Reaction R07558. No gene is listed for this step.
4) beta-Cryptoxanthin => Zeaxanthin. Reaction R07559. No gene is listed for this step.

Further reactions:
- Acetoacetyl-[acp] <=> (3R)-3-Hydroxybutanoyl-[acyl-carrier protein]. (3R)-3-Hydroxybutanoyl-[acyl-carrier protein] + NADP+ <=> Acetoacetyl-[acp] + NADPH + H+ (R04533, EC 1.1.1.100). Catalysed by 3-oxoacyl-[acyl-carrier protein] reductase: N8J89_13080, N8J89_15405, N8J89_20345, N8J89_20405, N8J89_21940, N8J89_24545, N8J89_25845, N8J89_26735, N8J89_29215, fabG (N8J89_31230), fabG (N8J89_39655), N8J89_40740.
- Butyryl-[acp] + Malonyl-[acyl-carrier protein] <=> 3-Oxohexanoyl-[acp]. Butyryl-[acp] + Malonyl-[acyl-carrier protein] <=> 3-Oxohexanoyl-[acp] + CO2 + Acyl-carrier protein (R04952, EC 2.3.1.179). Catalysed by 3-oxoacyl-[acyl-carrier-protein] synthase II: fabF, N8J89_08620, N8J89_19805, N8J89_29865, N8J89_38170.
- 3-Oxohexanoyl-[acp] <=> (3R)-3-Hydroxyhexanoyl-[acyl-carrier protein]. (3R)-3-Hydroxyhexanoyl-[acyl-carrier protein] + NADP+ <=> 3-Oxohexanoyl-[acp] + NADPH + H+ (R04953, EC 1.1.1.100). Catalysed by 3-oxoacyl-[acyl-carrier protein] reductase: N8J89_13080, N8J89_15405, N8J89_20345, N8J89_20405, N8J89_21940, N8J89_24545, N8J89_25845, N8J89_26735, N8J89_29215, fabG, N8J89_40740.
- Hexanoyl-[acp] + Malonyl-[acyl-carrier protein] <=> 3-Oxooctanoyl-[acp]. Hexanoyl-[acp] + Malonyl-[acyl-carrier protein] <=> 3-Oxooctanoyl-[acp] + CO2 + Acyl-carrier protein (R04957, EC 2.3.1.179). Catalysed by 3-oxoacyl-[acyl-carrier-protein] synthase II: fabF, N8J89_08620, N8J89_19805, N8J89_29865, N8J89_38170.
- 3-Oxooctanoyl-[acp] <=> (3R)-3-Hydroxyoctanoyl-[acyl-carrier protein]. (3R)-3-Hydroxyoctanoyl-[acyl-carrier protein] + NADP+ <=> 3-Oxooctanoyl-[acp] + NADPH + H+ (R04536, EC 1.1.1.100). Catalysed by 3-oxoacyl-[acyl-carrier protein] reductase: N8J89_13080, N8J89_15405, N8J89_20345, N8J89_20405, N8J89_21940, N8J89_24545, N8J89_25845, N8J89_26735, N8J89_29215, fabG, N8J89_40740.
- Octanoyl-[acp] + Malonyl-[acyl-carrier protein] <=> 3-Oxodecanoyl-[acp]. Octanoyl-[acp] + Malonyl-[acyl-carrier protein] <=> 3-Oxodecanoyl-[acp] + CO2 + Acyl-carrier protein (R04960, EC 2.3.1.179). Catalysed by 3-oxoacyl-[acyl-carrier-protein] synthase II: fabF, N8J89_08620, N8J89_19805, N8J89_29865, N8J89_38170.
- 3-Oxodecanoyl-[acp] <=> (3R)-3-Hydroxydecanoyl-[acyl-carrier protein]. (3R)-3-Hydroxydecanoyl-[acyl-carrier protein] + NADP+ <=> 3-Oxodecanoyl-[acp] + NADPH (R04534, EC 1.1.1.100). Catalysed by 3-oxoacyl-[acyl-carrier protein] reductase: N8J89_13080, N8J89_15405, N8J89_20345, N8J89_20405, N8J89_21940, N8J89_24545, N8J89_25845, N8J89_26735, N8J89_29215, fabG, N8J89_40740.
- Decanoyl-[acp] + Malonyl-[acyl-carrier protein] <=> 3-Oxododecanoyl-[acp]. Decanoyl-[acp] + Malonyl-[acyl-carrier protein] <=> 3-Oxododecanoyl-[acp] + CO2 + Acyl-carrier protein (R04963, EC 2.3.1.179). Catalysed by 3-oxoacyl-[acyl-carrier-protein] synthase II: fabF, N8J89_08620, N8J89_19805, N8J89_29865, N8J89_38170.
- 3-Oxododecanoyl-[acp] <=> (3R)-3-Hydroxydodecanoyl-[acyl-carrier protein]. (3R)-3-Hydroxydodecanoyl-[acyl-carrier protein] + NADP+ <=> 3-Oxododecanoyl-[acp] + NADPH + H+ (R04964, EC 1.1.1.100). Catalysed by 3-oxoacyl-[acyl-carrier protein] reductase: N8J89_13080, N8J89_15405, N8J89_20345, N8J89_20405, N8J89_21940, N8J89_24545, N8J89_25845, N8J89_26735, N8J89_29215, fabG, N8J89_40740.
- Dodecanoyl-[acyl-carrier protein] + Malonyl-[acyl-carrier protein] <=> 3-Oxotetradecanoyl-[acp]. Dodecanoyl-[acyl-carrier protein] + Malonyl-[acyl-carrier protein] <=> 3-Oxotetradecanoyl-[acp] + CO2 + Acyl-carrier protein (R04726, EC 2.3.1.179). Catalysed by 3-oxoacyl-[acyl-carrier-protein] synthase II: fabF, N8J89_08620, N8J89_19805, N8J89_29865, N8J89_38170.
- 3-Oxotetradecanoyl-[acp] <=> (3R)-3-Hydroxytetradecanoyl-[acyl-carrier protein]. (3R)-3-Hydroxytetradecanoyl-[acyl-carrier protein] + NADP+ <=> 3-Oxotetradecanoyl-[acp] + NADPH + H+ (R04566, EC 1.1.1.100). Catalysed by 3-oxoacyl-[acyl-carrier protein] reductase: N8J89_13080, N8J89_15405, N8J89_20345, N8J89_20405, N8J89_21940, N8J89_24545, N8J89_25845, N8J89_26735, N8J89_29215, fabG, N8J89_40740.
- Tetradecanoyl-[acp] + Malonyl-[acyl-carrier protein] <=> 3-Oxohexadecanoyl-[acp]. Tetradecanoyl-[acp] + Malonyl-[acyl-carrier protein] <=> 3-Oxohexadecanoyl-[acp] + CO2 + Acyl-carrier protein (R04968, EC 2.3.1.179). Catalysed by 3-oxoacyl-[acyl-carrier-protein] synthase II: fabF, N8J89_08620, N8J89_19805, N8J89_29865, N8J89_38170.
- 3-Oxohexadecanoyl-[acp] <=> (3R)-3-Hydroxypalmitoyl-[acyl-carrier protein]. (3R)-3-Hydroxypalmitoyl-[acyl-carrier protein] + NADP+ <=> 3-Oxohexadecanoyl-[acp] + NADPH + H+ (R04543, EC 1.1.1.100). Catalysed by 3-oxoacyl-[acyl-carrier protein] reductase: N8J89_13080, N8J89_15405, N8J89_20345, N8J89_20405, N8J89_21940, N8J89_24545, N8J89_25845, N8J89_26735, N8J89_29215, fabG, N8J89_40740.
- (25R)-3alpha,7alpha,12alpha-Trihydroxy-5beta-cholestan-26-oyl-CoA <=> (25S)-3alpha,7alpha,12alpha-Trihydroxy-5beta-cholestan-26-oyl-CoA (R08734, EC 5.1.99.4). Catalysed by alpha-methylacyl-CoA racemase: N8J89_36550.
- (25R)-3alpha,7alpha-Dihydroxy-5beta-cholestanoyl-CoA <=> (25S)-3alpha,7alpha-Dihydroxy-5beta-cholestanoyl-CoA (R08739, EC 5.1.99.4). Catalysed by alpha-methylacyl-CoA racemase: N8J89_36550.
- 3-Oxopropanoate <=> 3-Hydroxypropanoate. 3-Hydroxypropanoate + NADP+ <=> 3-Oxopropanoate + NADPH + H+ (R09289, EC 1.1.1.-). Catalysed by 3-hydroxy acid dehydrogenase / malonic semialdehyde reductase: N8J89_06665.

This pathway is Metabolic pathways - Crossiella sp. CA-258035.
KEGG pathway cros01100
